One subsystem of azospira_genomic (mishakula-group/community_sampling), a genome-scale metabolic model of an organism or community that the file does not name: 3 reactions and 3 genes.
The model file names no subsystems; reactions are grouped by the subsystem or pathway that their identifiers have in BiGG, VMH, KEGG or MetaCyc, so a group may be only a fragment of its pathway.

reaction | equation | compartment | EC | gene rule | PMID
malonyl-CoA carboxy-lyase (acetyl-CoA-forming) | H+0 [oryzae_c] + Malonyl-CoA0 [oryzae_c] + 0.01 oryzae_MCD_oryzae_c upper bound [fraction_reaction] -> CO20 [oryzae_c] + Acetyl-CoA0 [oryzae_c] | several | 4.1.1.9 | oryzae_NC_016616_1_2608585_2609814 | -
methylmalonyl-CoA carboxy-lyase | Methylmalonyl-CoA0 [oryzae_c] + 0.01 oryzae_rxn03674_oryzae_c0_oryzae_c upper bound [fraction_reaction] -> CO20 [oryzae_c] + Propionyl-CoA0 [oryzae_c] | several | 4.1.1.9 | oryzae_NC_016616_1_2608585_2609814 | -
methylmalonyl-CoA carboxy-lyase | H+0 [oryzae_c] + L-methylmalonyl-CoA0 [oryzae_c] + 0.01 oryzae_rxn15539_oryzae_c0_oryzae_c upper bound [fraction_reaction] -> CO20 [oryzae_c] + Propionyl-CoA0 [oryzae_c] | several | 4.1.1.9 | oryzae_NC_016616_1_1006300_1007904 or oryzae_NC_016616_1_2608585_2609814 or oryzae_NC_016616_1_523982_522453 | -

Subsystem: curacin A biosynthesis